Cardiolipin Biosynthesis CL(14:0/18:0/i-18:0/23:0) (SMP0200809)

Organism: Homo sapiens
Category: Metabolite Pathway / Metabolic

Summary
Cardiolipin (CL) is an important component of the inner mitochondrial membrane where it constitutes about 20% of the total lipid composition. It is essential for the optimal function of numerous enzymes that are involved in mitochondrial energy metabolism (Wikipedia). Cardiolipin biosynthesis occurs mainly in the mitochondria, but there also exists an alternative synthesis route for CDP-diacylglycerol that takes place in the endoplasmic reticulum. This second route may supplement this pathway. All membrane-localized enzymes are coloured dark green in the image. First, dihydroxyacetone phosphate (or glycerone phosphate) from glycolysis is used by the cytosolic enzyme glycerol-3-phosphate dehydrogenase [NAD(+)] to synthesize sn-glycerol 3-phosphate. Second, the mitochondrial outer membrane enzyme glycerol-3-phosphate acyltransferase esterifies an acyl-group to the sn-1 position of sn-glycerol 3-phosphate to form 1-acyl-sn-glycerol 3-phosphate (lysophosphatidic acid or LPA). Third, the enzyme 1-acyl-sn-glycerol-3-phosphate acyltransferase converts LPA into phosphatidic acid (PA or 1,2-diacyl-sn-glycerol 3-phosphate) by esterifying an acyl-group to the sn-2 position of the glycerol backbone. PA is then transferred to the inner mitochondrial membrane to continue cardiolipin synthesis. Fourth, magnesium-dependent phosphatidate cytidylyltransferase catalyzes the conversion of PA into CDP-diacylglycerol. Fifth, CDP-diacylglycerol--glycerol-3-phosphate 3-phosphatidyltransferase synthesizes phosphatidylglycerophosphate (PGP). Sixth, phosphatidylglycerophosphatase and protein-tyrosine phosphatase dephosphorylates PGP to form phosphatidylglycerol (PG). Last, cardiolipin synthase catalyzes the synthesis of cardiolipin by transferring a phosphatidyl group from a second CDP-diacylglycerol to PG. It requires a divalent metal cation cofactor.

References
PMID 16678169, PMID 21173190, PMID 22409430, PMID 16460752, PMID 24549054, PMID 7772607, PMID 14702039, PMID 17974005